model_lp12 (SystemsBioinformatics/pub-data): Biosynthesis of antibiotics
Organism: Lactiplantibacillus plantarum WCFS1
131 reactions and 152 genes.

- L-Valine + 2-Oxoglutarate <=> 3-Methyl-2-oxobutanoic acid + L-Glutamate in the C 00001. R01214 (L-Valine+2-Oxoglutarate<=>3-Methyl-2-oxobutanoicacid+L-Glutamate), encoded by lp_2390.
- L-Valine + NAD+ + H2O <=> Ammonia + 3-Methyl-2-oxobutanoic acid + H+ + NADH in the C 00001. R01434 (L-Valine+H2O+NAD+<=>3-Methyl-2-oxobutanoicacid+Ammonia+NADH+H+), encoded by lp_2176.
- 5-Phosphoribosylamine + L-Glutamate + Diphosphate <=> L-Glutamine + 5-Phospho-alpha-D-ribose 1-diphosphate + H2O in the C 00001. R01072 (5-Phosphoribosylamine+Diphosphate+L-Glutamate<=>L-Glutamine+5-Phospho-alpha-D-ribose1-diphosphate+H2O), encoded by lp_2723.
- N-(5-Phospho-D-ribosyl)anthranilate + Diphosphate <=> Anthranilate + 5-Phospho-alpha-D-ribose 1-diphosphate in the C 00001. R01073 (N-(5-Phospho-D-ribosyl)anthranilate+Diphosphate<=>Anthranilate+5-Phospho-alpha-D-ribose1-diphosphate), encoded by lp_1654.
- D-Ribose 5-phosphate + ATP <=> 5-Phospho-alpha-D-ribose 1-diphosphate + AMP in the C 00001. R01049 (ATP+D-Ribose5-phosphate<=>AMP+5-Phospho-alpha-D-ribose1-diphosphate), encoded by lp_0471 or lp_2166.
- Chorismate + L-Glutamine <=> Anthranilate + Pyruvate + L-Glutamate in the C 00001. R00986 (Chorismate+L-Glutamine<=>Anthranilate+Pyruvate+L-Glutamate), encoded by lp_1652 or lp_1653.
- L-Aspartate 4-semialdehyde + Pyruvate <=> (2S,4S)-4-Hydroxy-2,3,4,5-tetrahydrodipicolinate + H2O in the C 00001. R10147 (L-Aspartate4-semialdehyde+Pyruvate<=>(2S,4S)-4-Hydroxy-2,3,4,5-tetrahydrodipicolinate+H2O), encoded by lp_2685 or lp_2123.
- (S)-Lactate + NAD+ <=> Pyruvate + H+ + NADH in the C 00001. R00703 ((S)-Lactate+NAD+<=>Pyruvate+NADH+H+), encoded by lp_0537 or lp_2150 or lp_1101.
- Chorismate + Ammonia <=> Anthranilate + Pyruvate + H2O in the C 00001. R00985 (Chorismate+Ammonia<=>Anthranilate+Pyruvate+H2O), encoded by lp_1653 or lp_1652.
- Pyruvate + CoA + NAD+ <=> CO2 + Acetyl-CoA + H+ + NADH in the C 00001. R00209 (Pyruvate+CoA+NAD+<=>Acetyl-CoA+CO2+NADH+H+), encoded by lp_2153 or lp_2151 or lp_2154.
- 2,3,4,5-Tetrahydrodipicolinate + Acetyl-CoA + H2O <=> N-Acetyl-L-2-amino-6-oxopimelate + CoA in the C 00001. R04364 (2,3,4,5-Tetrahydrodipicolinate+Acetyl-CoA+H2O<=>N-Acetyl-L-2-amino-6-oxopimelate+CoA), encoded by lp_2264.
- (S)-3-Hydroxy-3-methylglutaryl-CoA + CoA <=> Acetoacetyl-CoA + Acetyl-CoA + H2O in the C 00001. R01978 ((S)-3-Hydroxy-3-methylglutaryl-CoA+CoA<=>Acetyl-CoA+H2O+Acetoacetyl-CoA), encoded by lp_2067.
- Acetyl-CoA + L-Serine <=> CoA + O-Acetyl-L-serine in the C 00001. R00586 (L-Serine+Acetyl-CoA<=>O-Acetyl-L-serine+CoA), encoded by lp_0254.
- Hydrogen sulfide + O-Acetyl-L-serine <=> Acetate + L-Cysteine in the C 00001. R00897 (O-Acetyl-L-serine+Hydrogensulfide<=>L-Cysteine+Acetate), encoded by lp_0256.
- L-Cysteine + O-Acetyl-L-homoserine <=> Acetate + L-Cystathionine in the C 00001. R03217 (O-Acetyl-L-homoserine+L-Cysteine<=>L-Cystathionine+Acetate), encoded by lp_0255 or lp_2634.
- N-Acetylornithine + H2O <=> Acetate + L-Ornithine in the C 00001. R00669 (N-Acetylornithine+H2O<=>Acetate+L-Ornithine), encoded by lp_0488.
- N-Acetyl-D-glucosamine 6-phosphate + H2O <=> Acetate + D-Glucosamine 6-phosphate in the C 00001. R02059 (N-Acetyl-D-glucosamine6-phosphate+H2O<=>D-Glucosamine6-phosphate+Acetate), encoded by lp_0562.
- D-Fructose 6-phosphate + L-Glutamine <=> L-Glutamate + D-Glucosamine 6-phosphate in the C 00001. R00768 (L-Glutamine+D-Fructose6-phosphate<=>L-Glutamate+D-Glucosamine6-phosphate), encoded by lp_3335 or lp_0822.
- L-Glutamate + ATP <=> L-Glutamyl 5-phosphate + ADP in the C 00001. R00239 (ATP+L-Glutamate<=>ADP+L-Glutamyl5-phosphate), encoded by lp_0016.
- L-Glutamate 5-semialdehyde + NADP+ + Orthophosphate <=> L-Glutamyl 5-phosphate + NADPH + H+ in the C 00001. R03313 (L-Glutamate5-semialdehyde+Orthophosphate+NADP+<=>L-Glutamyl5-phosphate+NADPH+H+), encoded by lp_0017.
- L-Glutamine + 5''-Phosphoribosyl-N-formylglycinamide + H2O + ATP <=> 2-(Formamido)-N1-(5''-phosphoribosyl)acetamidine + L-Glutamate + ADP + Orthophosphate in the C 00001. R04463 (ATP+5'-Phosphoribosyl-N-formylglycinamide+L-Glutamine+H2O<=>ADP+Orthophosphate+2-(Formamido)-N1-(5'-phosphoribosyl)acetamidine+L-Glutamate), encoded by lp_2725 or lp_2726 or lp_2724.
- L-Isoleucine + 2-Oxoglutarate <=> (S)-3-Methyl-2-oxopentanoic acid + L-Glutamate in the C 00001. R02199 (L-Isoleucine+2-Oxoglutarate<=>(S)-3-Methyl-2-oxopentanoicacid+L-Glutamate), encoded by lp_2390.
- N-Acetylornithine + 2-Oxoglutarate <=> L-Glutamate + N-Acetyl-L-glutamate 5-semialdehyde in the C 00001. R02283 (N-Acetylornithine+2-Oxoglutarate<=>N-Acetyl-L-glutamate5-semialdehyde+L-Glutamate), encoded by lp_0531.
- L-Tyrosine + 2-Oxoglutarate <=> L-Glutamate + 3-(4-Hydroxyphenyl)pyruvate in the C 00001. R00734 (L-Tyrosine+2-Oxoglutarate<=>3-(4-Hydroxyphenyl)pyruvate+L-Glutamate), encoded by lp_2551 or lp_1407.
- Acetyl-CoA + L-Glutamate <=> N-Acetyl-L-glutamate + CoA in the C 00001. R00259 (Acetyl-CoA+L-Glutamate<=>CoA+N-Acetyl-L-glutamate), encoded by lp_0529.
- N-Acetyl-L-glutamate + ATP <=> ADP + N-Acetyl-L-glutamate 5-phosphate in the C 00001. R02649 (ATP+N-Acetyl-L-glutamate<=>ADP+N-Acetyl-L-glutamate5-phosphate), encoded by lp_0530 or lp_0488.
- N-Acetyl-L-glutamate 5-semialdehyde + NADP+ + Orthophosphate <=> N-Acetyl-L-glutamate 5-phosphate + NADPH + H+ in the C 00001. R03443 (N-Acetyl-L-glutamate5-semialdehyde+Orthophosphate+NADP+<=>N-Acetyl-L-glutamate5-phosphate+NADPH+H+), encoded by lp_0528 or lp_0487.
- L-Phenylalanine + 2-Oxoglutarate <=> L-Glutamate + Phenylpyruvate in the C 00001. R00694 (L-Phenylalanine+2-Oxoglutarate<=>Phenylpyruvate+L-Glutamate), encoded by lp_1407 or lp_2551.
- O-Phospho-L-serine + 2-Oxoglutarate <=> 3-Phosphonooxypyruvate + L-Glutamate in the C 00001. R04173 (O-Phospho-L-serine+2-Oxoglutarate<=>3-Phosphonooxypyruvate+L-Glutamate), encoded by lp_0204.
- 3-Phospho-D-glycerate + NAD+ <=> 3-Phosphonooxypyruvate + H+ + NADH in the C 00001. R01513 (3-Phospho-D-glycerate+NAD+<=>3-Phosphonooxypyruvate+NADH+H+), encoded by lp_0203.
- Prephenate <=> CO2 + Phenylpyruvate + H2O in the C 00001. R01373 (Prephenate<=>Phenylpyruvate+H2O+CO2), encoded by lp_2312 or lp_2312.
- 2-(Formamido)-N1-(5''-phosphoribosyl)acetamidine + ATP <=> Aminoimidazole ribotide + ADP + Orthophosphate in the C 00001. R04208 (ATP+2-(Formamido)-N1-(5'-phosphoribosyl)acetamidine<=>ADP+Orthophosphate+Aminoimidazoleribotide), encoded by lp_2722.
- Aminoimidazole ribotide + HCO3- + ATP <=> 5-Carboxyamino-1-(5-phospho-D-ribosyl)imidazole + ADP + Orthophosphate in the C 00001. R07404 (ATP+Aminoimidazoleribotide+HCO3-<=>ADP+Orthophosphate+5-Carboxyamino-1-(5-phospho-D-ribosyl)imidazole), encoded by lp_2728.
- 5-Carboxyamino-1-(5-phospho-D-ribosyl)imidazole <=> 1-(5-Phospho-D-ribosyl)-5-amino-4-imidazolecarboxylate in the C 00001. R07405 (5-Carboxyamino-1-(5-phospho-D-ribosyl)imidazole<=>1-(5-Phospho-D-ribosyl)-5-amino-4-imidazolecarboxylate), encoded by lp_2729.
- 1-(5-Phospho-D-ribosyl)-5-amino-4-imidazolecarboxylate + L-Aspartate + ATP <=> ADP + 1-(5''-Phosphoribosyl)-5-amino-4-(N-succinocarboxamide)-imidazole + Orthophosphate in the C 00001. R04591 (ATP+1-(5-Phospho-D-ribosyl)-5-amino-4-imidazolecarboxylate+L-Aspartate<=>ADP+Orthophosphate+1-(5'-Phosphoribosyl)-5-amino-4-(N-succinocarboxamide)-imidazole), encoded by lp_2727 or lp_1247.
- 1-(5''-Phosphoribosyl)-5-amino-4-(N-succinocarboxamide)-imidazole <=> Fumarate + 1-(5''-Phosphoribosyl)-5-amino-4-imidazolecarboxamide in the C 00001. R04559 (1-(5'-Phosphoribosyl)-5-amino-4-(N-succinocarboxamide)-imidazole<=>Fumarate+1-(5'-Phosphoribosyl)-5-amino-4-imidazolecarboxamide), encoded by lp_3269.
- (S)-Malate <=> Fumarate + H2O in the C 00001. R01082 ((S)-Malate<=>Fumarate+H2O), encoded by lp_1112.
- N-(L-Arginino)succinate <=> Fumarate + L-Arginine in the C 00001. R01086 (N-(L-Arginino)succinate<=>Fumarate+L-Arginine), encoded by lp_0776.
- Succinate + Quinone <=> Hydroquinone + Fumarate in the C 00001. R02164 (Quinone+Succinate<=>Hydroquinone+Fumarate), encoded by lp_1425 or lp_0055.
- 2 L-Arginine + 4 Oxygen + 3 NADPH + 3 H+ <=> 2 L-Citrulline + 2 Nitric oxide + 4 H2O + 3 NADP+ in the C 00001. R00557 (2L-Arginine+4Oxygen+3NADPH+3H+<=>2Nitricoxide+2L-Citrulline+3NADP++4H2O), encoded by lp_1528.
- Carbamoyl phosphate + L-Ornithine <=> L-Citrulline + Orthophosphate in the C 00001. R01398 (Carbamoylphosphate+L-Ornithine<=>Orthophosphate+L-Citrulline), encoded by lp_0532 or lp_0316.
- L-Citrulline + L-Aspartate + ATP <=> N-(L-Arginino)succinate + AMP + Diphosphate in the C 00001. R01954 (ATP+L-Citrulline+L-Aspartate<=>AMP+Diphosphate+N-(L-Arginino)succinate), encoded by lp_0775.
- 1-(5''-Phosphoribosyl)-5-amino-4-imidazolecarboxamide + 10-Formyltetrahydrofolate <=> 1-(5''-Phosphoribosyl)-5-formamido-4-imidazolecarboxamide + Tetrahydrofolate in the C 00001. R04560 (10-Formyltetrahydrofolate+1-(5'-Phosphoribosyl)-5-amino-4-imidazolecarboxamide<=>Tetrahydrofolate+1-(5'-Phosphoribosyl)-5-formamido-4-imidazolecarboxamide), encoded by lp_2720.
- Glycine + Tetrahydrofolate + NAD+ <=> CO2 + Ammonia + 5,10-Methylenetetrahydrofolate + H+ + NADH in the C 00001. R01221 (Glycine+Tetrahydrofolate+NAD+<=>5,10-Methylenetetrahydrofolate+Ammonia+CO2+NADH+H+), encoded by lp_2151.
- IMP + H2O <=> 1-(5''-Phosphoribosyl)-5-formamido-4-imidazolecarboxamide in the C 00001. R01127 (IMP+H2O<=>1-(5'-Phosphoribosyl)-5-formamido-4-imidazolecarboxamide), encoded by lp_2720.
- alpha-D-Glucosamine 1-phosphate <=> D-Glucosamine 6-phosphate in the C 00001. R02060 (alpha-D-Glucosamine1-phosphate<=>D-Glucosamine6-phosphate), encoded by lp_0820.
- HCO3- + Acetyl-CoA + ATP <=> ADP + Malonyl-CoA + Orthophosphate in the C 00001. R00742 (ATP+Acetyl-CoA+HCO3-<=>ADP+Orthophosphate+Malonyl-CoA), encoded by lp_1678 or lp_0592 or lp_0589 or lp_1680 or lp_0590.
- Acetyl-CoA + L-Homoserine <=> CoA + O-Acetyl-L-homoserine in the C 00001. R01776 (Acetyl-CoA+L-Homoserine<=>CoA+O-Acetyl-L-homoserine), encoded by lp_2537.
- Pyruvate + 2-Oxobutanoate <=> (S)-2-Aceto-2-hydroxybutanoate + CO2 in the C 00001. R08648 (Pyruvate+2-Oxobutanoate<=>(S)-2-Aceto-2-hydroxybutanoate+CO2), encoded by lp_1005.
- CO2 + (S)-2-Acetolactate <=> 2 Pyruvate in the C 00001. R00226 ((S)-2-Acetolactate+CO2<=>2Pyruvate), encoded by lp_1005.
- L-Serine <=> Pyruvate + Ammonia in the C 00001. R00220 (L-Serine<=>Pyruvate+Ammonia), encoded by lp_0506 or lp_0505.
- <=> ADP + ATP in the C 00001. R00124 (ATP+ADP<=>ADP+ATP), encoded by lp_0242.
- AMP + ATP <=> 2 ADP in the C 00001. R00127 (ATP+AMP<=>2ADP), encoded by lp_1058.
- Penicillin + H2O <=> Penicilloic acid in the C 00001. R06363 (Penicillin+H2O<=>Penicilloicacid), encoded by lp_2341 or lp_2385 or lp_0041 or lp_3312 or lp_0469.
- 4-(Cytidine 5''-diphospho)-2-C-methyl-D-erythritol + ATP <=> 2-Phospho-4-(cytidine 5''-diphospho)-2-C-methyl-D-erythritol + ADP in the C 00001. R05634 (4-(Cytidine5'-diphospho)-2-C-methyl-D-erythritol+ATP<=>2-Phospho-4-(cytidine5'-diphospho)-2-C-methyl-D-erythritol+ADP), encoded by lp_0460.
- dTDP-L-rhamnose + NADP+ <=> dTDP-4-dehydro-beta-L-rhamnose + NADPH + H+ in the C 00001. R02777 (dTDP-L-rhamnose+NADP+<=>dTDP-4-dehydro-beta-L-rhamnose+NADPH+H+), encoded by lp_1190.
- dTDP-4-oxo-6-deoxy-D-glucose <=> dTDP-4-dehydro-beta-L-rhamnose in the C 00001. R06514 (dTDP-4-oxo-6-deoxy-D-glucose<=>dTDP-4-dehydro-beta-L-rhamnose), encoded by lp_1188.
- Tetrangomycin <=> Tetrangulol + H2O in the C 00001. R06650 (Tetrangomycin<=>Tetrangulol+H2O), no gene assigned.
- alpha-D-Glucose + ATP <=> ADP + alpha-D-Glucose 6-phosphate in the C 00001. R01786 (ATP+alpha-D-Glucose<=>ADP+alpha-D-Glucose6-phosphate), encoded by lp_3172 or lp_1573.
- alpha-D-Glucose 6-phosphate <=> beta-D-Glucose 6-phosphate in the C 00001. R02739 (alpha-D-Glucose6-phosphate<=>beta-D-Glucose6-phosphate), encoded by lp_2502.
- beta-D-Glucose 6-phosphate + NADP+ <=> D-Glucono-1,5-lactone 6-phosphate + NADPH + H+ in the C 00001. R02736 (beta-D-Glucose6-phosphate+NADP+<=>D-Glucono-1,5-lactone6-phosphate+NADPH+H+), encoded by lp_2681.
- D-Glucono-1,5-lactone 6-phosphate + H2O <=> 6-Phospho-D-gluconate in the C 00001. R02035 (D-Glucono-1,5-lactone6-phosphate+H2O<=>6-Phospho-D-gluconate), encoded by lp_2219.
- D-Gluconic acid + ATP <=> ADP + 6-Phospho-D-gluconate in the C 00001. R01737 (ATP+D-Gluconicacid<=>ADP+6-Phospho-D-gluconate), encoded by lp_1250.
- 6-Phospho-D-gluconate + NADP+ <=> D-Ribulose 5-phosphate + CO2 + NADPH + H+ in the C 00001. R01528 (6-Phospho-D-gluconate+NADP+<=>D-Ribulose5-phosphate+CO2+NADPH+H+), encoded by lp_1541 or lp_1251.
- D-Ribulose 5-phosphate <=> D-Xylulose 5-phosphate in the C 00001. R01529 (D-Ribulose5-phosphate<=>D-Xylulose5-phosphate), encoded by lp_1621.
- D-Glyceraldehyde 3-phosphate + Sedoheptulose 7-phosphate <=> D-Xylulose 5-phosphate + D-Ribose 5-phosphate in the C 00001. R01641 (Sedoheptulose7-phosphate+D-Glyceraldehyde3-phosphate<=>D-Ribose5-phosphate+D-Xylulose5-phosphate), encoded by lp_3538 or lp_0491 or lp_1083.
- D-Ribose 5-phosphate + Aminofructose 6-phosphate <=> Sedoheptulose 7-phosphate + Iminoerythrose 4-phosphate in the C 00001. R06590 (Aminofructose6-phosphate+D-Ribose5-phosphate<=>Iminoerythrose4-phosphate+Sedoheptulose7-phosphate), encoded by lp_3538 or lp_1083 or lp_0491.
- D-Glyceraldehyde 3-phosphate + Sedoheptulose 7-phosphate <=> beta-D-Fructose 6-phosphate + D-Erythrose 4-phosphate in the C 00001. R01827 (Sedoheptulose7-phosphate+D-Glyceraldehyde3-phosphate<=>D-Erythrose4-phosphate+beta-D-Fructose6-phosphate), encoded by lp_2600.
- D-Mannose 6-phosphate <=> beta-D-Fructose 6-phosphate in the C 00001. R01819 (D-Mannose6-phosphate<=>beta-D-Fructose6-phosphate), encoded by lp_2384.
- beta-D-Glucose 6-phosphate <=> beta-D-Fructose 6-phosphate in the C 00001. R03321 (beta-D-Glucose6-phosphate<=>beta-D-Fructose6-phosphate), encoded by lp_2502.
- beta-D-Fructose 6-phosphate + ATP <=> beta-D-Fructose 1,6-bisphosphate + ADP in the C 00001. R04779 (ATP+beta-D-Fructose6-phosphate<=>ADP+beta-D-Fructose1,6-bisphosphate), encoded by lp_1898.
- beta-D-Fructose 1,6-bisphosphate <=> D-Glyceraldehyde 3-phosphate + Glycerone phosphate in the C 00001. R01070 (beta-D-Fructose1,6-bisphosphate<=>Glyceronephosphate+D-Glyceraldehyde3-phosphate), encoded by lp_0330.
- D-Glyceraldehyde 3-phosphate <=> Glycerone phosphate in the C 00001. R01015 (D-Glyceraldehyde3-phosphate<=>Glyceronephosphate), encoded by lp_0791.
- D-Glyceraldehyde 3-phosphate + beta-D-Fructose 6-phosphate <=> D-Xylulose 5-phosphate + D-Erythrose 4-phosphate in the C 00001. R01830 (beta-D-Fructose6-phosphate+D-Glyceraldehyde3-phosphate<=>D-Erythrose4-phosphate+D-Xylulose5-phosphate), encoded by lp_3538 or lp_0491 or lp_1083.
- Phosphoenolpyruvate + D-Erythrose 4-phosphate + H2O <=> 2-Dehydro-3-deoxy-D-arabino-heptonate 7-phosphate + Orthophosphate in the C 00001. R01826 (Phosphoenolpyruvate+D-Erythrose4-phosphate+H2O<=>2-Dehydro-3-deoxy-D-arabino-heptonate7-phosphate+Orthophosphate), encoded by lp_1085.
- 2-Dehydro-3-deoxy-D-arabino-heptonate 7-phosphate <=> 3-Dehydroquinate + Orthophosphate in the C 00001. R03083 (2-Dehydro-3-deoxy-D-arabino-heptonate7-phosphate<=>3-Dehydroquinate+Orthophosphate), encoded by lp_1086.
- 3-Dehydroquinate <=> 3-Dehydroshikimate + H2O in the C 00001. R03084 (3-Dehydroquinate<=>3-Dehydroshikimate+H2O), encoded by lp_2798 or lp_3493.
- Shikimate + NADP+ <=> 3-Dehydroshikimate + NADPH + H+ in the C 00001. R02413 (Shikimate+NADP+<=>3-Dehydroshikimate+NADPH+H+), encoded by lp_3498 or lp_3499 or lp_3494 or lp_1084.
- Indoleglycerol phosphate + L-Serine <=> D-Glyceraldehyde 3-phosphate + L-Tryptophan + H2O in the C 00001. R02722 (L-Serine+Indoleglycerolphosphate<=>L-Tryptophan+D-Glyceraldehyde3-phosphate+H2O), encoded by lp_1657 or lp_1658.
- D-Glyceraldehyde 3-phosphate + NAD+ + Orthophosphate <=> 3-Phospho-D-glyceroyl phosphate + H+ + NADH in the C 00001. R01061 (D-Glyceraldehyde3-phosphate+Orthophosphate+NAD+<=>3-Phospho-D-glyceroylphosphate+NADH+H+), encoded by lp_0789.
- 3-Phospho-D-glycerate + ATP <=> 3-Phospho-D-glyceroyl phosphate + ADP in the C 00001. R01512 (ATP+3-Phospho-D-glycerate<=>ADP+3-Phospho-D-glyceroylphosphate), encoded by lp_0790.
- alpha-D-Glucose 6-phosphate <=> beta-D-Fructose 6-phosphate in the C 00001. R02740 (alpha-D-Glucose6-phosphate<=>beta-D-Fructose6-phosphate), encoded by lp_2502.
- D-Ribose 5-phosphate <=> D-Ribulose 5-phosphate in the C 00001. R01056 (D-Ribose5-phosphate<=>D-Ribulose5-phosphate), encoded by lp_0354 or lp_0602.
- beta-D-Glucose + ATP <=> beta-D-Glucose 6-phosphate + ADP in the C 00001. R01600 (ATP+beta-D-Glucose<=>ADP+beta-D-Glucose6-phosphate), encoded by lp_1573 or lp_3172.
- D-Glucose 1-phosphate <=> alpha-D-Glucose 6-phosphate in the C 00001. R00959 (D-Glucose1-phosphate<=>alpha-D-Glucose6-phosphate), encoded by lp_0764.
- D-Glycerate + ATP <=> 3-Phospho-D-glycerate + ADP in the C 00001. R01514 (ATP+D-Glycerate<=>ADP+3-Phospho-D-glycerate), encoded by lp_3266.
- 2-Phospho-D-glycerate <=> 3-Phospho-D-glycerate in the C 00001. R01518 (2-Phospho-D-glycerate<=>3-Phospho-D-glycerate), encoded by lp_0597 or lp_0205.
- D-Glucose 1-phosphate <=> D-Glucose 6-phosphate in the C 00001. R08639 (D-Glucose1-phosphate<=>D-Glucose6-phosphate), encoded by lp_0764.
- D-Glucose + ATP <=> D-Glucose 6-phosphate + ADP in the C 00001. R00299 (ATP+D-Glucose<=>ADP+D-Glucose6-phosphate), encoded by lp_1573 or lp_3172.
- LL-2,6-Diaminoheptanedioate <=> meso-2,6-Diaminoheptanedioate in the C 00001. R02735 (LL-2,6-Diaminoheptanedioate<=>meso-2,6-Diaminoheptanedioate), encoded by lp_2185.
- meso-2,6-Diaminoheptanedioate <=> CO2 + L-Lysine in the C 00001. R00451 (meso-2,6-Diaminoheptanedioate<=>L-Lysine+CO2), encoded by lp_1713.
- D-Glucose 1-phosphate + UTP <=> UDP-glucose + Diphosphate in the C 00001. R00289 (UTP+D-Glucose1-phosphate<=>Diphosphate+UDP-glucose), encoded by lp_0757.
- Ethanol + NAD+ <=> Acetaldehyde + H+ + NADH in the C 00001. R00754 (Ethanol+NAD+<=>Acetaldehyde+NADH+H+), encoded by lp_1665 or lp_2873.
- 1D-myo-Inositol 3-phosphate + H2O <=> myo-Inositol + Orthophosphate in the C 00001. R01187 (1D-myo-Inositol3-phosphate+H2O<=>myo-Inositol+Orthophosphate), encoded by lp_2147.
- myo-Inositol + NAD+ <=> 2,4,6/3,5-Pentahydroxycyclohexanone + H+ + NADH in the C 00001. R01183 (myo-Inositol+NAD+<=>2,4,6/3,5-Pentahydroxycyclohexanone+NADH+H+), encoded by lp_3606 or lp_3608 or lp_3612.
- Dodecanoyl-[acyl-carrier protein] + H2O <=> Dodecanoic acid + Acyl-carrier protein in the C 00001. R04014 (Dodecanoyl-[acyl-carrierprotein]+H2O<=>Acyl-carrierprotein+Dodecanoicacid), encoded by lp_0708.
- L-Alanine + L-Anticapsin + ATP <=> ADP + Bacilysin + Orthophosphate in the C 00001. R11064 (L-Anticapsin+L-Alanine+ATP<=>Bacilysin+Orthophosphate+ADP), encoded by lp_0493.
- 2-Phosphoglycolate + H2O <=> Glycolate + Orthophosphate in the C 00001. R01334 (2-Phosphoglycolate+H2O<=>Glycolate+Orthophosphate), encoded by lp_3138 or lp_3544 or lp_1985 or lp_0872.
- (10aS)-10,10a-Dihydrophenazine-1-carboxylate <=> 5,10-Dihydrophenazine-1-carboxylate in the C 00001. R11576 ((10aS)-10,10a-Dihydrophenazine-1-carboxylate<=>5,10-Dihydrophenazine-1-carboxylate), no gene assigned.
- 5,10-Dihydrophenazine-1-carboxylate + Oxygen <=> Phenazine-1-carboxylate + Hydrogen peroxide in the C 00001. R11577 (5,10-Dihydrophenazine-1-carboxylate+Oxygen<=>Phenazine-1-carboxylate+Hydrogenperoxide), no gene assigned.
- Sulfate + ATP <=> Adenylyl sulfate + Diphosphate in the C 00001. R00529 (ATP+Sulfate<=>Diphosphate+Adenylylsulfate), encoded by lp_1378.
- (5aS)-5,5a-Dihydrophenazine-1,6-dicarboxylate <=> 5,10-Dihydrophenazine-1,6-dicarboxylate in the C 00001. R11574 ((5aS)-5,5a-Dihydrophenazine-1,6-dicarboxylate<=>5,10-Dihydrophenazine-1,6-dicarboxylate), no gene assigned.
- 5,10-Dihydrophenazine-1,6-dicarboxylate + Oxygen <=> Phenazine-1,6-dicarboxylic acid + Hydrogen peroxide in the C 00001. R11575 (5,10-Dihydrophenazine-1,6-dicarboxylate+Oxygen<=>Phenazine-1,6-dicarboxylicacid+Hydrogenperoxide), no gene assigned.
- (1R,6R)-1,4,5,5a,6,9-Hexahydrophenazine-1,6-dicarboxylate + Oxygen <=> (1R,10aS)-1,4,10,10a-Tetrahydrophenazine-1-carboxylate + CO2 + Hydrogen peroxide in the C 00001. R11570 ((1R,6R)-1,4,5,5a,6,9-Hexahydrophenazine-1,6-dicarboxylate+Oxygen<=>(1R,10aS)-1,4,10,10a-Tetrahydrophenazine-1-carboxylate+Hydrogenperoxide+CO2), no gene assigned.
- (1R,10aS)-1,4,10,10a-Tetrahydrophenazine-1-carboxylate <=> (1R)-1,4,5,10-Tetrahydrophenazine-1-carboxylate in the C 00001. R11571 ((1R,10aS)-1,4,10,10a-Tetrahydrophenazine-1-carboxylate<=>(1R)-1,4,5,10-Tetrahydrophenazine-1-carboxylate), no gene assigned.
- (1R)-1,4,5,10-Tetrahydrophenazine-1-carboxylate + Oxygen <=> 5,10-Dihydrophenazine + CO2 + Hydrogen peroxide in the C 00001. R11572 ((1R)-1,4,5,10-Tetrahydrophenazine-1-carboxylate+Oxygen<=>5,10-Dihydrophenazine+Hydrogenperoxide+CO2), no gene assigned.
- 5,10-Dihydrophenazine + Oxygen <=> Phenazine + Hydrogen peroxide in the C 00001. R11573 (5,10-Dihydrophenazine+Oxygen<=>Phenazine+Hydrogenperoxide), no gene assigned.
- (R)-5-Phosphomevalonate + ATP <=> (R)-5-Diphosphomevalonate + ADP in the C 00001. R03245 (ATP+(R)-5-Phosphomevalonate<=>ADP+(R)-5-Diphosphomevalonate), encoded by lp_1733.
- (R)-5-Diphosphomevalonate + ATP <=> CO2 + ADP + Isopentenyl diphosphate + Orthophosphate in the C 00001. R01121 (ATP+(R)-5-Diphosphomevalonate<=>ADP+Orthophosphate+Isopentenyldiphosphate+CO2), encoded by lp_1734.
- Geranyl diphosphate + Isopentenyl diphosphate <=> trans,trans-Farnesyl diphosphate + Diphosphate in the C 00001. R02003 (Geranyldiphosphate+Isopentenyldiphosphate<=>Diphosphate+trans,trans-Farnesyldiphosphate), encoded by lp_1602.
- Dihydrochanoclavine-I aldehyde + H+ <=> 6,8-Dimethyl-6,7-didehydroergoline + H2O in the C 00001. R12091 (Dihydrochanoclavine-Ialdehyde+H+<=>6,8-Dimethyl-6,7-didehydroergoline+H2O), no gene assigned.
- Chanoclavine-I aldehyde + H+ <=> 6,8-Dimethyl-6,7,8,9-tetradehydroergoline + H2O in the C 00001. R12094 (Chanoclavine-Ialdehyde+H+<=>6,8-Dimethyl-6,7,8,9-tetradehydroergoline+H2O), no gene assigned.
- 2-Phospho-D-glycerate <=> Phosphoenolpyruvate + H2O in the C 00001. R00658 (2-Phospho-D-glycerate<=>Phosphoenolpyruvate+H2O), encoded by lp_0792 or lp_1920.
- Shikimate 3-phosphate + Phosphoenolpyruvate <=> 5-O-(1-Carboxyvinyl)-3-phosphoshikimate + Orthophosphate in the C 00001. R03460 (Phosphoenolpyruvate+Shikimate3-phosphate<=>Orthophosphate+5-O-(1-Carboxyvinyl)-3-phosphoshikimate), encoded by lp_2035.
- 5-O-(1-Carboxyvinyl)-3-phosphoshikimate <=> Chorismate + Orthophosphate in the C 00001. R01714 (5-O-(1-Carboxyvinyl)-3-phosphoshikimate<=>Chorismate+Orthophosphate), encoded by lp_2037.
- Chorismate <=> Prephenate in the C 00001. R01715 (Chorismate<=>Prephenate), encoded by lp_2038.
- Oxaloacetate + ATP <=> CO2 + Phosphoenolpyruvate + ADP in the C 00001. R00341 (ATP+Oxaloacetate<=>ADP+Phosphoenolpyruvate+CO2), encoded by lp_3418.
- D-Glucose 1-phosphate + dTTP <=> dTDP-glucose + Diphosphate in the C 00001. R02328 (dTTP+D-Glucose1-phosphate<=>Diphosphate+dTDP-glucose), encoded by lp_1186.
- dTDP-glucose <=> H2O + dTDP-4-oxo-6-deoxy-D-glucose in the C 00001. R06513 (dTDP-glucose<=>dTDP-4-oxo-6-deoxy-D-glucose+H2O), encoded by lp_1189.
- L-Homoserine + NAD+ <=> L-Aspartate 4-semialdehyde + H+ + NADH in the C 00001. R01773 (L-Homoserine+NAD+<=>L-Aspartate4-semialdehyde+NADH+H+), encoded by lp_0571 or lp_2535.
- L-Aspartate 4-semialdehyde + NADP+ + Orthophosphate <=> 4-Phospho-L-aspartate + NADPH + H+ in the C 00001. R02291 (L-Aspartate4-semialdehyde+Orthophosphate+NADP+<=>4-Phospho-L-aspartate+NADPH+H+), encoded by lp_2570 or lp_1346.
- L-Aspartate + ATP <=> ADP + 4-Phospho-L-aspartate in the C 00001. R00480 (ATP+L-Aspartate<=>ADP+4-Phospho-L-aspartate), encoded by lp_0979 or lp_2308.
- L-Homoserine + NADP+ <=> L-Aspartate 4-semialdehyde + NADPH + H+ in the C 00001. R01775 (L-Homoserine+NADP+<=>L-Aspartate4-semialdehyde+NADPH+H+), encoded by lp_0571 or lp_2535.
- CoA + 2-Oxoglutarate + NAD+ <=> CO2 + H+ + NADH + Succinyl-CoA in the C 00001. R08549 (2-Oxoglutarate+CoA+NAD+<=>Succinyl-CoA+CO2+NADH+H+), encoded by lp_2151.
- (S)-Malate + NAD+ <=> Oxaloacetate + H+ + NADH in the C 00001. R00342 ((S)-Malate+NAD+<=>Oxaloacetate+NADH+H+), encoded by lp_3150.
- alpha-D-Glucose <=> beta-D-Glucose in the C 00001. R01602 (alpha-D-Glucose<=>beta-D-Glucose), encoded by lp_3487 or lp_0826.
- 5-Phosphoribosylamine + Glycine + ATP <=> ADP + 5''-Phosphoribosylglycinamide + Orthophosphate in the C 00001. R04144 (ATP+5-Phosphoribosylamine+Glycine<=>ADP+Orthophosphate+5'-Phosphoribosylglycinamide), encoded by lp_2719.
- Shikimate + ATP <=> Shikimate 3-phosphate + ADP in the C 00001. R02412 (ATP+Shikimate<=>ADP+Shikimate3-phosphate), encoded by lp_2033.
- N-(5-Phospho-D-ribosyl)anthranilate <=> 1-(2-Carboxyphenylamino)-1-deoxy-D-ribulose 5-phosphate in the C 00001. R03509 (N-(5-Phospho-D-ribosyl)anthranilate<=>1-(2-Carboxyphenylamino)-1-deoxy-D-ribulose5-phosphate), encoded by lp_1656.
- 1-(2-Carboxyphenylamino)-1-deoxy-D-ribulose 5-phosphate <=> CO2 + Indoleglycerol phosphate + H2O in the C 00001. R03508 (1-(2-Carboxyphenylamino)-1-deoxy-D-ribulose5-phosphate<=>Indoleglycerolphosphate+CO2+H2O), encoded by lp_1655.
- (R)-Mevalonate + CoA + 2 NAD+ <=> (S)-3-Hydroxy-3-methylglutaryl-CoA + 2 H+ + 2 NADH in the C 00001. R02081 ((R)-Mevalonate+CoA+2NAD+<=>(S)-3-Hydroxy-3-methylglutaryl-CoA+2NADH+2H+), encoded by lp_0447.

Genes: lp_1713, lp_2390, lp_0242, lp_2151, lp_2219, lp_0791, lp_1058, lp_2728, lp_2685, lp_2123, lp_2341, lp_2385, lp_0041, lp_3312, lp_0469, lp_0460, lp_2722, lp_1190, lp_0528, lp_0487, lp_3172, lp_1573, lp_2729, lp_1250, lp_2312, lp_3266, lp_2502, lp_2035, lp_2264, lp_0764, lp_2067, lp_2185, lp_1112, lp_2723, lp_1654, lp_0757, lp_0330, lp_2681, lp_2384, lp_1665, lp_2873, lp_2570, lp_1346, lp_2147, lp_0532, lp_0316, lp_0708, lp_0493, lp_3335, lp_0822, lp_1528, lp_0256, lp_3138, lp_3544, lp_1985, lp_0872, lp_3538, lp_1083, lp_0491, lp_0254, lp_0016, lp_0530, lp_0488, lp_1734, lp_1378, lp_2725, lp_2726, lp_2724, lp_1733, lp_0017, lp_3269, lp_0537, lp_2150, lp_1101, lp_0775, lp_1652, lp_1653, lp_2153, lp_2154, lp_1621, lp_1541, lp_1251, lp_1898, lp_2176, lp_0531, lp_2600, lp_1085, lp_1657, lp_1658, lp_1678, lp_0592, lp_0589, lp_1680, lp_0590, lp_0792, lp_1920, lp_2551, lp_1407, lp_1186, lp_0529, lp_0571, lp_2535, lp_2537, lp_2720, lp_2727, lp_1247, lp_1005, lp_0204, lp_1189, lp_3150, lp_3418, lp_0789, lp_0471, lp_2166, lp_3487, lp_0826, lp_0354, lp_0602, lp_1188, lp_0776, lp_1602, lp_3606, lp_3608, lp_3612, lp_2719, lp_2038, lp_0979, lp_2308, lp_2037, lp_2798, lp_3493, lp_1086, lp_2033, lp_3498, lp_3499, lp_3494, lp_1084, lp_1425, lp_0055, lp_0506, lp_0505, lp_0255, lp_2634, lp_0597, lp_0205, lp_0562, lp_0203, lp_0790, lp_0820, lp_1656, lp_0447, lp_1655